AGORA2 Bacillus amyloliquefaciens LL3: Propanoate metabolism
Organism: Bacillus amyloliquefaciens LL3
9 reactions and 14 genes.

1. Acetoacetyl Coenzyme A:Acetate Coa-Transferase, EC 6.2.1.16
   Acetoacetate + ATP + CoA => Acetoacetyl-CoA + AMP + Diphosphate  (cytosol)
   Genes: unknown gene and (LL3_RS09595 or LL3_RS05440 or LL3_RS05405 or LL3_RS09500 or LL3_RS13970 or LL3_RS02010)
   Rhea 16120; KEGG R01357; MetaNetX MNXR95136

2. methylmalonyl-CoA epimerase, EC 5.1.99.1
   (R)-methylmalonyl-CoA(5-) <=> (S)-methylmalonyl-CoA(5-)  (cytosol)
   Genes: LL3_RS12305
   MetaNetX MNXR83385

3. Acetate Coenzyme A Ligase (ADP-Forming), EC 6.2.1.13
   ATP + CoA + Propionate => ADP + phosphate + Propanoyl-CoA  (cytosol)
   Genes: LL3_RS14510 and unknown gene
   MetaNetX MNXR95221

4. 2-Methylcitrate Synthase, EC 2.3.3.5
   H2O + Oxaloacetate + Propanoyl-CoA => 2-methylcitrate(3-) + CoA + H+  (cytosol)
   Genes: LL3_RS12400
   Rhea 23783; KEGG R00931; MetaNetX MNXR101417

5. 2-methylcitrate dehydratase, EC 4.2.1.79
   2-methylcitrate(3-) => (Z)-but-2-ene-1,2,3-tricarboxylate + H2O  (cytosol)
   Genes: LL3_RS12395
   MetaNetX MNXR33677

6. 2-Methylisocitrate Dehydratase, EC 4.2.1.99
   (Z)-but-2-ene-1,2,3-tricarboxylate + H2O <=> (2S,3R)-3-hydroxybutane-1,2,3-tricarboxylate  (cytosol)
   Genes: LL3_RS09380
   MetaNetX MNXR3548

7. methylisocitrate lyase, EC 4.1.3.30
   (2S,3R)-3-hydroxybutane-1,2,3-tricarboxylate <=> Pyruvate + Succinate  (cytosol)
   Genes: LL3_RS12390
   MetaNetX MNXR3442

8. Phosphate acetyltransferase, EC 2.3.1.8
   phosphate + Propanoyl-CoA => CoA + Propanoyl phosphate  (cytosol)
   Genes: LL3_RS18650
   MetaNetX MNXR4501

9. Propionate kinase, EC 2.7.2.1
   ADP + Propanoyl phosphate <=> ATP + Propionate  (cytosol)
   Genes: LL3_RS14360
   MetaNetX MNXR4375

Genes: LL3_RS09595, LL3_RS05440, LL3_RS05405, LL3_RS09500, LL3_RS13970, LL3_RS02010, LL3_RS14510, LL3_RS12395, LL3_RS12390, LL3_RS12400, LL3_RS09380, LL3_RS12305, LL3_RS14360, LL3_RS18650